Inositol Phosphate Metabolism in Bacteroides thetaiotaomicron VPI-5482
Subsystem of iexGF_MM_BT (opencobra/cobratoolbox), a genome-scale metabolic model of Bacteroides thetaiotaomicron VPI-5482. It holds 68 reactions and 77 genes.

1. myo-Inositol-1-phosphate synthase
   BTg6p -> BTmi1p-D  (cytosol)
   Genes: BT_1526

2. myo-inositol 1-phosphatase
   BTh2o + BTmi1p-D -> BTpi + BTinost  (cytosol)
   Genes: BT_2801

3. myo-inositol 3-phosphatase
   BTh2o + BTmi3p-D -> BTpi + BTinost  (cytosol)
   Genes: BT_2801

4. myo-inositol 4-phosphatase
   BTh2o + BTmi4p-D -> BTpi + BTinost  (cytosol)
   Genes: BT_2801

5. inositol-1,3,4,6-tetrakisphosphate 5-kinase, nucleus
   MMatp + MMmi1346p -> MMh + MMadp + MMmi13456p  (nucleus)
   Genes: 69718.1

6. myo-Inositol-1-phosphate synthase
   MMg6p -> MMmi1p-D  (cytosol)
   Genes: 71780.1

7. myo-inositol 1-phosphatase
   MMh2o + MMmi1p-D -> MMpi + MMinost  (cytosol)
   Genes: 114663.1 or 55980.1

8. inositol oxygenase
   MMo2 + MMinost -> MMh2o + MMh + MMglcur  (cytosol)
   Genes: 56727.1

9. inositol-1,3,4,5-trisphosphate 5-phosphatase
   MMh2o + MMmi1345p -> MMpi + MMmi134p  (cytosol)
   Genes: 104015.1 or 170835.1 or 170835.1 or 16331.1 or 212111.1 or 64436.1 or 16330.1 or 16332.1 or 104015.2

10. inositol-1,3,4-trisphosphate 4-phosphatase
   MMh2o + MMmi134p -> MMpi + MMmi13p  (cytosol)

11. inositol-1,3-bisphosphate 3-phosphatase
   MMh2o + MMmi13p -> MMpi + MMmi1p-D  (cytosol)

12. inositol-1,3,4-trisphosphate 6-kinase
   MMatp + MMmi134p -> MMadp + MMh + MMmi1346p  (cytosol)

13. inositol-1,3,4-trisphosphate 1-phosphatase
   MMh2o + MMmi134p -> MMpi + MMmi34p  (cytosol)
   Genes: 16329.1

14. inositol-3,4-bisphosphate 4-phosphatase
   MMh2o + MMmi34p -> MMpi + MMmi3p-D  (cytosol)
   Genes: 234515.1 or 269180.1 or 269180.2

15. myo-inositol 3-phosphatase
   MMh2o + MMmi3p-D -> MMpi + MMinost  (cytosol)
   Genes: 114663.1 or 55980.1

16. inositol-1,4,5-trisphosphate 5-phosphatase
   MMh2o + MMmi145p -> MMpi + MMmi14p  (cytosol)
   Genes: 104015.1 or 170835.1 or 170835.1 or 16331.1 or 212111.1 or 64436.1 or 16330.1 or 16332.1 or 104015.2

17. inositol-1,4-bisphosphate 4-phosphatase
   MMh2o + MMmi14p -> MMpi + MMmi1p-D  (cytosol)

18. inositol-1,4-bisphosphate 1-phosphatase
   MMh2o + MMmi14p -> MMpi + MMmi4p-D  (cytosol)
   Genes: 16329.1

19. myo-inositol 4-phosphatase
   MMh2o + MMmi4p-D -> MMpi + MMinost  (cytosol)
   Genes: 114663.1 or 55980.1

20. phosphatidylinositol-3,4,5-trisphosphate 3-phosphatase
   MMh2o + MMpail345p_hs -> MMpi + MMpail45p_hs  (cytosol)
   Genes: 19211.1

21. phosphatidylinositol 4,5-bisphosphate 3-kinase
   MMatp + MMpail45p_hs -> MMadp + MMh + MMpail345p_hs  (cytosol)
   Genes: 18710.1 and 18707.1 or 18709.1 and 18706.1 or 74769.1 and 18710.1 or 18708.3 and 18706.1 or 320207.1 and 30955.1 or 18706.1 and 18710.1 or 18709.1 and 74769.1 or 74769.1 and 18708.1 or 18708.3 and 18707.1 or 30955.1 and 23900.1 or 18709.1 and 18707.1 or 18708.2 and 74769.1 or 18708.1 and 18707.1 or 18708.1 and 74769.1 or 18708.3 and 18706.1 or 18708.2 and 18707.1 or 18706.1 and 18708.1

22. phosphatidylinositol-4,5-bisphosphate 4-phosphatase
   MMh2o + MMpail45p_hs -> MMpi + MMpail5p_hs  (cytosol)

23. phosphatidylinositol-5-phosphate 3-kinase
   MMatp + MMpail5p_hs -> MMadp + MMh + MMpail35p_hs  (cytosol)
   Genes: 18710.1 and 18707.1 or 18709.1 and 18706.1 or 74769.1 and 18710.1 or 18708.1 and 18706.1 or 320207.1 and 30955.1 or 18705.1 or 18706.1 and 18710.1 or 18709.1 and 74769.1 or 225326.1 or 74769.1 and 18708.1 or 18708.1 and 18707.1 or 30955.1 and 23900.1 or 18709.1 and 18707.1 or 18704.1 or 18708.1 and 74769.1 or 18708.1 and 18707.1 or 18708.1 and 74769.1 or 18708.1 and 18706.1 or 240752.1 or 18708.1 and 18707.1 or 18706.1 and 18708.1

24. phosphatidylinositol-3,5-bisphosphate 3-phosphatase
   MMh2o + MMpail35p_hs -> MMpi + MMpail5p_hs  (cytosol)
   Genes: 74302.1 or 74302.2 or 74302.3

25. phosphatidylinositol-5-phosphate 4-kinase
   MMatp + MMpail5p_hs -> MMadp + MMh + MMpail45p_hs  (cytosol)
   Genes: 107650.1 or 224020.1 or 84095.1

26. phosphatidylinositol-4,5-bisphosphate 5-phosphatase
   MMh2o + MMpail45p_hs -> MMpi + MMpail4p_hs  (cytosol)
   Genes: 320634.1 or 104015.1 or 320634.2 or 64436.1 or 20975.1 or 16330.1 or 104015.2

27. phosphatidylinositol 4-phosphate 3-kinase
   MMatp + MMpail4p_hs -> MMadp + MMh + MMpail34p_hs  (cytosol)
   Genes: 18710.1 and 18707.1 or 18709.1 and 18706.1 or 74769.1 and 18710.1 or 18708.3 and 18706.1 or 320207.1 and 30955.1 or 18705.1 or 18706.1 and 18710.1 or 18709.1 and 74769.1 or 74769.1 and 18708.1 or 18708.3 and 18707.1 or 30955.1 and 23900.1 or 18709.1 and 18707.1 or 18704.1 or 18708.2 and 74769.1 or 18708.1 and 18707.1 or 18708.1 and 74769.1 or 18708.1 and 18710.1 and 18707.1 or 18709.1 and 18706.1 or 74769.1 and 18710.1 or 18708.3 and 18706.1 or 320207.1 and 30955.1 or 18705.1 or 18706.1 and 18710.1 or 18709.1 and 74769.1 or 74769.1 and 18708.1 or 18708.3 and 18707.1 or 30955.1 and 23900.1 or 18709.1 and 18707.1 or 18704.1 or 18708.2 and 74769.1 or 18708.1 and 18707.1 or 18708.1 and 74769.1 or 18708.3 and 18706.1 or 240752.1 or 18708.2 and 18707.1 or 18706.1 and 18708.3 and 18706.1 or 240752.1 or 18708.2 and 18707.1 or 18706.1 and 18708.1

28. phosphatidylinositol 3,4-bisphosphate 5-kinase
   MMatp + MMpail34p_hs -> MMadp + MMh + MMpail345p_hs  (cytosol)
   Genes: 18719.1 or 18717.1 or 18720.1

29. phosphatidylinositol-4-phosphate 4-phosphatase
   MMh2o + MMpail4p_hs -> MMpi + MMpail_hs  (cytosol)

30. phosphatidylinositol 3-kinase
   MMatp + MMpail_hs -> MMadp + MMh + MMpail3p_hs  (cytosol)
   Genes: 18710.1 and 18707.1 or 18709.1 and 18706.1 or 74769.1 and 18710.1 or 18708.1 and 18706.1 or 320207.1 and 30955.1 or 18705.1 or 18706.1 and 18710.1 or 18709.1 and 74769.1 or 225326.1 or 74769.1 and 18708.1 or 18708.1 and 18707.1 or 30955.1 and 23900.1 or 18709.1 and 18707.1 or 18704.1 or 18708.1 and 74769.1 or 18708.1 and 18707.1 or 18708.1 and 74769.1 or 18708.1 and 18706.1 or 240752.1 or 18708.1 and 18707.1 or 18706.1 and 18708.1

31. phosphatidylinositol 3-phosphate 4-kinase
   MMatp + MMpail3p_hs -> MMadp + MMh + MMpail34p_hs  (cytosol)
   Genes: 107650.1 or 18719.1 or 224020.1 or 18717.1 or 18720.1 or 84095.1

32. phosphatidylinositol 3-phosphate 5-kinase
   MMatp + MMpail3p_hs -> MMadp + MMh + MMpail35p_hs  (cytosol)
   Genes: 18719.1 or 18717.1 or 18720.1

33. phosphatidylinositol-3-phosphate 3-phosphatase
   MMh2o + MMpail3p_hs -> MMpi + MMpail_hs  (cytosol)
   Genes: 74302.1 or 74302.2 or 74302.3

34. phosphatidylinositol 5-kinase
   MMatp + MMpail_hs -> MMadp + MMh + MMpail5p_hs  (cytosol)
   Genes: 18719.1 or 18717.1 or 18720.1

35. phosphatidylinositol 4,5-bisphosphate phospholipase C
   MMh2o + MMpail45p_hs -> MMh + MMdag_hs + MMmi145p  (cytosol)
   Genes: 433022.1 or 18797.1 or 18795.1 or 114875.1 or 74055.1 or 227120.1 or 18803.1 or 18798.1 or 18799.1 or 18798.2 or 18803.2 or 18802.1 or 72469.1 or 18796.1 or 269615.1 or 234779.1 or 269437.1 or 18795.2

36. inositol-1,4,5-trisphosphate 3-kinase
   MMatp + MMmi145p -> MMadp + MMh + MMmi1345p  (cytosol)
   Genes: 228550.1 or 233011.1 or 320404.1

37. 5-diphosphoinositol-1,2,3,4,6-pentakisphosphate diphosphohydrolase
   MMh2o + MMppmi12346p -> MMh + MMpi + MMminohp  (cytosol)
   Genes: 27399.2 or 271424.1 or 27399.1

38. diphosphoinositol-1,3,4,6-tetrakisphosphate diphosphohydrolase
   MMh2o + MMppmi1346p -> MMh + MMpi + MMmi13456p  (cytosol)
   Genes: 27399.2 or 271424.1 or 27399.1

39. inositol-1,3,4,5,6-pentakisphosphate 2-kinase
   MMatp + MMmi13456p -> MMadp + MMh + MMminohp  (cytosol)

40. inositol-3,4,5,6-tetrakisphosphate 1-kinase
   MMatp + MMmi3456p -> MMadp + MMh + MMmi13456p  (cytosol)

41. phosphatidylinositol 4-phosphate 3-kinase, endoplasmic reticulum
   MMatp + MMpail4p_hs -> MMadp + MMh + MMpail34p_hs  (endoplasmic reticulum)
   Genes: 240752.1

42. phosphatidylinositol-5-phosphate 3-kinase, endoplasmic reticulum
   MMatp + MMpail5p_hs -> MMadp + MMh + MMpail35p_hs  (endoplasmic reticulum)
   Genes: 240752.1

43. phosphatidylinositol 3-kinase, endoplasmic reticulum
   MMatp + MMpail_hs -> MMadp + MMh + MMpail3p_hs  (endoplasmic reticulum)
   Genes: 240752.1

44. 5-diphosphoinositol-1,2,3,4,6-pentakisphosphate diphosphohydrolase, nuclear
   MMh2o + MMppmi12346p -> MMh + MMminohp + MMpi  (nucleus)
   Genes: 76500.1 or 76500.2 or 27399.1 or 76500.3 or 76500.4 or 271424.1 or 27399.2 or 76500.5 or 76500.6

45. diphosphoinositol-1,3,4,6-tetrakisphosphate diphosphohydrolase, nucleus
   MMh2o + MMppmi1346p -> MMh + MMmi13456p + MMpi  (nucleus)
   Genes: 76500.1 or 76500.2 or 27399.1 or 76500.3 or 76500.4 or 271424.1 or 27399.2 or 76500.5 or 76500.6

46. inositol-1,3,4,5-triphosphate 6-kinase, nucleus
   MMatp + MMmi1345p -> MMh + MMadp + MMmi13456p  (nucleus)
   Genes: 69718.1

47. inositol-1,4,5,6- tetrakisphosphate 3-kinase, nucleus
   MMatp + MMmi1456p -> MMh + MMadp + MMmi13456p  (nucleus)
   Genes: 69718.1

48. inositol-1,4,5-triphosphate 6-kinase, nucleus
   MMatp + MMmi145p -> MMh + MMadp + MMmi1456p  (nucleus)
   Genes: 69718.1

49. inositol-1,4,5-trisphosphate 3-kinase, nucleus
   MMatp + MMmi145p -> MMh + MMadp + MMmi1345p  (nucleus)
   Genes: 69718.1

50. phosphatidylinositol-3,4,5-trisphosphate 3-phosphatase, nuclear
   MMh2o + MMpail345p_hs -> MMpail45p_hs + MMpi  (nucleus)
   Genes: 19211.1

51. phosphatidylinositol 4,5-bisphosphate 3-kinase, nuclear
   MMatp + MMpail45p_hs -> MMh + MMadp + MMpail345p_hs  (nucleus)

52. phosphatidylinositol-3,4,5-trisphosphate 5-phosphatase, nuclear
   MMh2o + MMpail345p_hs -> MMpi + MMpail34p_hs  (nucleus)

53. phosphatidylinositol-3,4-bisphosphate 3-phosphatase, nuclear
   MMh2o + MMpail34p_hs -> MMpail4p_hs + MMpi  (nucleus)

54. phosphatidylinositol 4-phosphate 3-kinase, nuclear
   MMatp + MMpail4p_hs -> MMh + MMadp + MMpail34p_hs  (nucleus)

55. phosphatidylinositol-3,4-bisphosphate 4-phosphatase, nuclear
   MMh2o + MMpail34p_hs -> MMpi + MMpail3p_hs  (nucleus)

56. phosphatidylinositol-3-phosphate 3-phosphatase, nuclear
   MMh2o + MMpail3p_hs -> MMpail_hs + MMpi  (nucleus)

57. phosphatidylinositol 3-kinase, nuclear
   MMatp + MMpail_hs -> MMh + MMadp + MMpail3p_hs  (nucleus)

58. phosphatidylinositol 3-phosphate 4-kinase, nuclear
   MMatp + MMpail3p_hs -> MMh + MMadp + MMpail34p_hs  (nucleus)

59. phosphatidylinositol 3,4-bisphosphate 5-kinase, nuclear
   MMatp + MMpail34p_hs -> MMh + MMadp + MMpail345p_hs  (nucleus)

60. phosphatidylinositol 4-kinase, nuclear
   MMatp + MMpail_hs -> MMh + MMadp + MMpail4p_hs  (nucleus)

61. phosphatidylinositol-4-phosphate 4-phosphatase, nuclear
   MMh2o + MMpail4p_hs -> MMpail_hs + MMpi  (nucleus)

62. phosphatidylinositol 5-kinase, nuclear
   MMatp + MMpail_hs -> MMh + MMadp + MMpail5p_hs  (nucleus)

63. phosphatidylinositol-5-phosphate 4-kinase, nuclear
   MMatp + MMpail5p_hs -> MMh + MMadp + MMpail45p_hs  (nucleus)

64. phosphatidylinositol-4,5-bisphosphate 5-phosphatase, nuclear
   MMh2o + MMpail45p_hs -> MMpail4p_hs + MMpi  (nucleus)

65. phosphatidylinositol 4-phosphate 5-kinase, nuclear
   MMatp + MMpail4p_hs -> MMh + MMadp + MMpail45p_hs  (nucleus)

66. phosphatidylinositol 4,5-bisphosphate phospholipase C, nucleus
   MMh2o + MMpail45p_hs -> MMh + MMdag_hs + MMmi145p  (nucleus)
   Genes: 18795.1 or 18795.2

67. phosphatidylinositol 4-phosphate phospholipase C, nucleus
   MMh2o + MMpail4p_hs -> MMh + MMdag_hs + MMmi14p  (nucleus)
   Genes: 18795.1 or 18795.2

68. phosphatidylinositol phospholipase C, nucleus
   MMh2o + MMpail_hs -> MMh + MMdag_hs + MMmi1p-D  (nucleus)
   Genes: 18795.1 or 18795.2